Purine catabolism in Streptococcus mutans 2ST1
Subsystem of AGORA2 Streptococcus mutans 2ST1, a genome-scale metabolic model of Streptococcus mutans 2ST1, version 2.01. It holds 17 reactions and 19 genes.

- 5-amino-1-(5-phospho-D-ribosyl)imidazole-4-carboxylate + H+ → 5-amino-1-(5-phospho-D-ribosyl)imidazole + CO2 in the cytosol. 5aizc decarboxylase (EC 4.1.1.21), encoded by (SMU29_RS03570 and SMU29_RS03575) or SMU29_RS03575 or SMU29_RS03570.
- 5-Hydroxyisourate + H2O ⇌ 5-Hydroxy-2-oxo-4-ureido-2,5-dihydro-1H-imidazole-5-carboxylate + H+ in the cytosol. 5-Hydroxyisourate amidohydrolase, encoded by WP_002274088.1 or SMU29_RS00345.
- Adenosine + H2O + H+ → Inosine + Ammonium in the cytosol. Adenosine Deaminase (EC 3.5.4.4), encoded by SMU29_RS08225 or WP_002265184.1.
- Inosine + phosphate ⇌ Hypoxanthine + alpha-D-Ribose 1-phosphate in the cytosol. Purine-Nucleoside Phosphorylase (Inosine) (EC 2.4.2.1, 2.4.2.15), encoded by (SMU29_RS05080 or SMU29_RS05070) or (WP_002263785.1 or I6L88_RS03360 [WP_002264100.1] or WP_002264102.1).
- Deoxyinosine + phosphate ⇌ 2-Deoxy-D-ribose 1-phosphate + Hypoxanthine in the cytosol. Purine-Nucleoside Phosphorylase (Deoxyinosine) (EC 2.4.2.1, 2.4.2.4), encoded by (SMU29_RS05080 or SMU29_RS05070) or (WP_002263785.1 or WP_002264102.1 or I6L88_RS03360 [WP_002264100.1]).
- 2-deoxyadenosine + phosphate ⇌ 2-Deoxy-D-ribose 1-phosphate + Adenine in the cytosol. Purine-Nucleoside Phosphorylase (Deoxyadenosine) (EC 2.4.2.1), encoded by (SMU29_RS05070 or SMU29_RS05080) or (WP_002263785.1 or WP_002264102.1 or I6L88_RS03360 [WP_002264100.1]).
- Deoxyguanosine + phosphate ⇌ 2-Deoxy-D-ribose 1-phosphate + Guanine in the cytosol. Purine-Nucleoside Phosphorylase (Deoxyguanosine) (EC 2.4.2.1, 2.4.2.4), encoded by (SMU29_RS05070 or SMU29_RS05080) or (I6L88_RS03360 [WP_002264100.1] or WP_002264102.1 or WP_002263785.1).
- Guanine + H2O + H+ → Ammonium + Xanthine in the cytosol. Guanine Deaminase (EC 3.5.4.3), encoded by WP_002265184.1 or SMU29_RS08225.
- H2O + Xanthine ⇌ 5-Ureido-4-imidazole carboxylate + H+ in the cytosol. Xanthine hydrolysis, encoded by SMU29_RS00365.
- 5-Ureido-4-imidazole carboxylate + H2O + 2 H+ ⇌ 4-Amino-5-imidazolecarboxylic acid + CO2 + Ammonium in the cytosol. 5-Ureido-4-imidazole carboxylate hydrolase, encoded by SMU29_RS08990 or WP_002273609.1.
- Diphosphate + Xanthosine 5-phosphate ⇌ 5-Phospho-alpha-D-ribose 1-diphosphate + Xanthine in the cytosol. Xanthine phosphoribosyltransferase, reversible (EC 2.4.2.22, 2.4.2.8), encoded by hpt [WP_002262637.1] or SMU29_RS03225.
- Guanosine + phosphate ⇌ Guanine + alpha-D-Ribose 1-phosphate in the cytosol. Purine-Nucleoside Phosphorylase (Guanosine) (EC 2.4.2.1, 2.4.2.15), encoded by (SMU29_RS05080 or SMU29_RS05070) or (WP_002264102.1 or I6L88_RS03360 [WP_002264100.1] or WP_002263785.1).
- Nebularine + phosphate ⇌ Purine + alpha-D-Ribose 1-phosphate in the cytosol. Purine nucleoside:orthophosphate ribosyltransferase, encoded by WP_002264102.1 or I6L88_RS03360 [WP_002264100.1] or WP_002263785.1.
- phosphate + Urate-3-ribonucleoside ⇌ alpha-D-Ribose 1-phosphate + Urate in the cytosol. Urate-3-ribonucleoside:orthophosphate D-ribosyltransferase, encoded by SMU29_RS03340 or WP_002273915.1.
- N-Formimidoylglycine ⇌ 4-Imidazolone + H2O + H+ in the cytosol. N-Formiminoglycine hydroxylase, encoded by SMU29_RS00365.
- H2O + IMP → Inosine + phosphate in the cytosol. 5-Nucleotidase (IMP) (EC 3.1.3.5, 3.1.3.99), encoded by SMU29_RS00340.
- H2O + Ureidoglycine ⇌ Ammonium + (-)-Ureidoglycolate in the cytosol. Ureidoglycine aminohydrolase (EC 3.5.3.26), encoded by WP_002273609.1 or SMU29_RS08990.

Genes: SMU29_RS03570, SMU29_RS03575, WP_002274088.1, SMU29_RS00345, SMU29_RS08225, WP_002265184.1, SMU29_RS00365, SMU29_RS00340, WP_002264102.1, I6L88_RS03360, WP_002263785.1, SMU29_RS05070, SMU29_RS05080, SMU29_RS08990, WP_002273609.1, SMU29_RS03340, WP_002273915.1, hpt, SMU29_RS03225